One subsystem of bin79.mdl (vicru93/Community-scale-metabolic-modelling-in-AD), a genome-scale metabolic model of an organism or community that the file does not name: 8 reactions and 10 genes.
The model file names no subsystems; reactions are grouped by the subsystem or pathway that their identifiers have in BiGG, VMH, KEGG or MetaCyc, so a group may be only a fragment of its pathway.

- ATP + Ala-Ala + UDP-N-acetylmuramoyl-L-alanyl-gamma-D-glutamyl-L-lysine => ADP + Phosphate + H+ + UDPMurAc(oyl-L-Ala-D-gamma-Glu-L-Lys-D-Ala-D-Ala) in the cytosol. UDP-N-acetylmuramoyl-L-alanyl-D-glutamyl-L-lysine:alanyl-D-alanine (EC 6.3.2.10), encoded by bin79.fa_assembly.RAST.CDS.405 and bin79.fa_assembly.RAST.CDS.405_mRNA.
- Undecaprenylphosphate + UDPMurAc(oyl-L-Ala-D-gamma-Glu-L-Lys-D-Ala-D-Ala) <=> UMP + MurAc(oyl-L-Ala-D-gamma-Glu-L-Lys-D-Ala-D-Ala)-diphospho- undecaprenol in the cytosol. UDPMurAc(oyl-L-Ala-D-gamma-Glu-L-Lys-D-Ala-D-Ala):undecaprenyl-phosphate phospho-N-acetylmuramoyl-pentapeptide-transferase (EC 2.7.8.13), encoded by bin79.fa_assembly.RAST.CDS.406 and bin79.fa_assembly.RAST.CDS.406_mRNA.
- Undecaprenylphosphate + UDP-N-acetylmuramoyl-L-alanyl-D-glutamyl-6-carboxy-L-lysyl-D-alanyl- D-alanine <=> UMP + Undecaprenyl-diphospho-N-acetylmuramoyl-L-alanyl-D-glutamyl-meso-2-6-diaminopimeloyl-D-alanyl-D-alanine in the cytosol. UDP-N-acetylmuramoyl-L-alanyl-gamma-D-glutamyl-meso-2,6-diaminopimeloyl-D-alanyl-D-alanine:undecaprenyl-phosphate phospho-N-acetylmuramoyl-pentapeptide-transferase (EC 2.7.8.13), encoded by bin79.fa_assembly.RAST.CDS.406 and bin79.fa_assembly.RAST.CDS.406_mRNA.
- UDP-N-acetylglucosamine + Undecaprenyl-diphospho-N-acetylmuramoyl-L-alanyl-D-glutamyl-meso-2-6-diaminopimeloyl-D-alanyl-D-alanine <=> UDP + Undecaprenyl-diphospho-N-acetylmuramoyl--N-acetylglucosamine-L-ala-D-glu-meso-2-6-diaminopimeloyl-D-ala-D-ala in the cytosol. UDP-N-acetyl-D-glucosamine:undecaprenyl-diphospho-N-acetylmuramoyl-L-alanyl-gamma-D-glutamyl-meso-2,6-diaminopimeloyl-D-alanyl-D-alanine 4-beta-N-acetylglucosaminlytransferase (EC 2.4.1.227), encoded by bin79.fa_assembly.RAST.CDS.409 and bin79.fa_assembly.RAST.CDS.409_mRNA.
- ATP + NH3 + Undecaprenyl-diphospho-N-acetylmuramoyl--N-acetylglucosamine-L-ala-D-glu-meso-2-6-diaminopimeloyl-D-ala-D-ala => ADP + Phosphate + H+ + Undecaprenyl-diphospho-N-acetylmuramoyl-(N-acetylglucosamine)-L-alanyl-D-glutaminyl-meso-2,6-diaminopimeloyl-D-alanyl-D-alanine in the cytosol. Undecaprenyl-diphospho-N-acetylmuramoyl-(N-acetylglucosamine)- (EC 6.3.1.2), encoded by bin79.fa_assembly.RAST.CDS.918 and bin79.fa_assembly.RAST.CDS.918_mRNA.
- UDP-N-acetylglucosamine + MurAc(oyl-L-Ala-D-gamma-Glu-L-Lys-D-Ala-D-Ala)-diphospho- undecaprenol <=> UDP + Undecaprenyl-diphospho-N-acetylmuramoyl-(N-acetylglucosamine)-L-alanyl-gamma-D-glutamyl-L-lysyl-D-alanyl-D-alanine in the cytosol. UDP-N-acetyl-D-glucosamine:N-acetyl-alpha-D-muramyl(oyl-L-Ala-gamma-D-Glu-L-Lys-D-Ala-D-Ala)-diphosphoundecaprenol 4-beta-N-acetylglucosaminlytransferase (EC 2.4.1.227), encoded by bin79.fa_assembly.RAST.CDS.409 and bin79.fa_assembly.RAST.CDS.409_mRNA.
- ATP + NH3 + Undecaprenyl-diphospho-N-acetylmuramoyl-(N-acetylglucosamine)-L-alanyl-gamma-D-glutamyl-L-lysyl-D-alanyl-D-alanine => ADP + Phosphate + H+ + Undecaprenyl-diphospho-N-acetylmuramoyl-(N-acetylglucosamine)-L-alanyl-D-isoglutaminyl-L-lysyl-D-alanyl-D-alanine in the cytosol. Undecaprenyl-diphospho-N-acetylmuramoyl-(N-acetylglucosamine)-L-alanyl-gamma-D-glutamyl-L-lysyl-D-alanyl-D-alanine:ammonia ligase (ADP-forming) (EC 6.3.5.-), encoded by bin79.fa_assembly.RAST.CDS.918 and bin79.fa_assembly.RAST.CDS.918_mRNA.
- H2O + Bactoprenyl diphosphate => Phosphate + 2 H+ + Undecaprenylphosphate in the cytosol. Undecaprenyl-diphosphate phosphohydrolase (EC 3.6.1.27), encoded by bin79.fa_assembly.RAST.CDS.756 and bin79.fa_assembly.RAST.CDS.756_mRNA.

Subsystem: Peptidoglycan biosynthesis